Diaphorobacter-nitroreducens (paromita98/RECONSTRUCTION-OF-GENOME-SCALE-METABOLIC-MODEL): trans-4-hydroxy-L-proline degradation I
Organism: Diaphorobacter nitroreducens
3 reactions and 3 genes.

1. 4-Hydroxy-L-glutamate:2-oxoglutarate aminotransferase, EC 2.6.1.23
   2-Oxoglutarate + 4-Hydroxy-L-glutamate <-> L-Glutamate + 4-Hydroxy-2-oxoglutarate  (cytosol)
   Genes: NZ_CP016278_1_2752328_2753098

2. L-erythro-4-Hydroxyglutamate:2-oxoglutarate aminotransferase, EC 2.6.1.1
   2-Oxoglutarate + (2S,4R)-2-amino-4-hydroxypentanedioate <-> L-Glutamate + (2R)-2-hydroxy-4-oxopentanedioate  (cytosol)
   Genes: NZ_CP016278_1_1313498_1314667 or NZ_CP016278_1_2752328_2753098

3. D-4-Hydroxy-2-oxoglutarate glyoxylate-lyase, EC 4.1.2.55, 4.1.2.14
   (2R)-2-hydroxy-4-oxopentanedioate <-> Pyruvate + Glyoxalate  (cytosol)
   Genes: NZ_CP016278_1_924319_924930

Genes: NZ_CP016278_1_2752328_2753098, NZ_CP016278_1_924319_924930, NZ_CP016278_1_1313498_1314667